Peptidoglycan biosynthesis in Carnobacterium maltaromaticum
Subsystem of 2751.0 (lanl/friendlyNets), a genome-scale metabolic model of Carnobacterium maltaromaticum. It holds 7 reactions and 5 genes.
The model file names no subsystems; reactions are grouped by the subsystem or pathway that their identifiers have in BiGG, VMH, KEGG or MetaCyc, so a group may be only a fragment of its pathway.

reaction | equation | compartment | EC | gene rule | PMID
UDP-N-acetylmuramoyl-L-alanyl-D-glutamyl-L-lysine:alanyl-D-alanine | Ala-Ala + UDP-N-acetylmuramoyl-L-alanyl-gamma-D-glutamyl-L-lysine + ATP → ADP + Phosphate + H+ + UDPMurAc(oyl-L-Ala-D-gamma-Glu-L-Lys-D-Ala-D-Ala) | cytosol | 6.3.2.10 | WP_157454766.1 | -
UDPMurAc(oyl-L-Ala-D-gamma-Glu-L-Lys-D-Ala-D-Ala):undecaprenyl-phosphate phospho-N-acetylmuramoyl-pentapeptide-transferase | Undecaprenylphosphate + UDPMurAc(oyl-L-Ala-D-gamma-Glu-L-Lys-D-Ala-D-Ala) ⇌ MurAc(oyl-L-Ala-D-gamma-Glu-L-Lys-D-Ala-D-Ala)-diphospho- undecaprenol + UMP | cytosol | 2.7.8.13 | mraY [WP_010053414.1] | -
UDP-N-acetylmuramoyl-L-alanyl-gamma-D-glutamyl-meso-2,6-diaminopimeloyl-D-alanyl-D-alanine:undecaprenyl-phosphate phospho-N-acetylmuramoyl-pentapeptide-transferase | UDP-N-acetylmuramoyl-L-alanyl-D-glutamyl-6-carboxy-L-lysyl-D-alanyl- D-alanine + Undecaprenylphosphate ⇌ UMP + Undecaprenyl-diphospho-N-acetylmuramoyl-L-alanyl-D-glutamyl-meso-2-6-diaminopimeloyl-D-alanyl-D-alanine | cytosol | 2.7.8.13 | mraY [WP_010053414.1] | -
UDP-N-acetyl-D-glucosamine:undecaprenyl-diphospho-N-acetylmuramoyl-L-alanyl-gamma-D-glutamyl-meso-2,6-diaminopimeloyl-D-alanyl-D-alanine 4-beta-N-acetylglucosaminlytransferase | UDP-N-acetylglucosamine + Undecaprenyl-diphospho-N-acetylmuramoyl-L-alanyl-D-glutamyl-meso-2-6-diaminopimeloyl-D-alanyl-D-alanine ⇌ Undecaprenyl-diphospho-N-acetylmuramoyl--N-acetylglucosamine-L-ala-D-glu-meso-2-6-diaminopimeloyl-D-ala-D-ala + UDP | cytosol | 2.4.1.227 | WP_157455107.1 | -
UDP-N-acetyl-D-glucosamine:N-acetyl-alpha-D-muramyl(oyl-L-Ala-gamma-D-Glu-L-Lys-D-Ala-D-Ala)-diphosphoundecaprenol 4-beta-N-acetylglucosaminlytransferase | UDP-N-acetylglucosamine + MurAc(oyl-L-Ala-D-gamma-Glu-L-Lys-D-Ala-D-Ala)-diphospho- undecaprenol ⇌ UDP + Undecaprenyl-diphospho-N-acetylmuramoyl-(N-acetylglucosamine)-L-alanyl-gamma-D-glutamyl-L-lysyl-D-alanyl-D-alanine | cytosol | 2.4.1.227 | WP_157455107.1 | -
Undecaprenyl-diphospho-N-acetylmuramoyl-(N-acetylglucosamine)-L-alanyl-gamma-D-glutamyl-L-lysyl-D-alanyl-D-alanine:ammonia ligase (ADP-forming) | Undecaprenyl-diphospho-N-acetylmuramoyl-(N-acetylglucosamine)-L-alanyl-gamma-D-glutamyl-L-lysyl-D-alanyl-D-alanine + ATP + NH3 → Undecaprenyl-diphospho-N-acetylmuramoyl-(N-acetylglucosamine)-L-alanyl-D-isoglutaminyl-L-lysyl-D-alanyl-D-alanine + ADP + Phosphate + H+ | cytosol | 6.3.5.- | glnA [WP_010053336.1] | -
Undecaprenyl-diphosphate phosphohydrolase | H2O + Bactoprenyl diphosphate → Phosphate + 2 H+ + Undecaprenylphosphate | cytosol | 3.6.1.27 | QOS94_RS12555 [WP_010053176.1] | -